Lipoic acid metabolism - Cupriavidus sp. EM10
KEGG pathway cupe00785
Organism: Cupriavidus sp. EM10 (Prokaryotes > Bacteria > Betaproteobacteria > Cupriavidus)
The steps and any description are KEGG's general ones. This genome's genes are matched to them by orthology.
Only part of this genome's gene assignments is listed here.
Class: Metabolism > Metabolism of cofactors and vitamins

[Lipoic acid biosynthesis, plants and bacteria, octanoyl-ACP => dihydrolipoyl-E2/H (module M00881, complete in this genome)]
(1) Octanoyl-[acp] => [Lipoyl-carrier protein E2]-N6-octanoyl-L-lysine. Octanoyl-[acp] + Lipoyl-carrier protein E2 <=> [Lipoyl-carrier protein E2]-N6-octanoyl-L-lysine + Acyl-carrier protein (R12427, EC 2.3.1.181). Catalysed by lipoyl(octanoyl) transferase: lipB (KLP38_00380).
(2) [Lipoyl-carrier protein E2]-N6-octanoyl-L-lysine => Enzyme N6-(dihydrolipoyl)lysine. [Lipoyl-carrier protein E2]-N6-octanoyl-L-lysine + [Fe-S] cluster scaffold protein carrying a [4Fe-4S]2+ cluster + 2 S-Adenosyl-L-methionine + 2 Reduced [2Fe-2S] ferredoxin + 8 H+ <=> Enzyme N6-(dihydrolipoyl)lysine + [Fe-S] cluster scaffold protein + 2 Hydrogen sulfide + 4 Fe2+ + 2 L-Methionine + 2 5'-Deoxyadenosine + 2 Oxidized [2Fe-2S] ferredoxin (R12423, EC 2.8.1.8). Catalysed by lipoyl synthase: lipA (KLP38_00385).
(3) From the substrate of step 1: Octanoyl-[acp] => [Glycine cleavage system H]-N6-octanoyl-L-lysine. Octanoyl-[acp] + Glycine cleavage system H <=> [Glycine cleavage system H]-N6-octanoyl-L-lysine + Acyl-carrier protein (R12428, EC 2.3.1.181). Catalysed by lipoyl(octanoyl) transferase: lipB.
(4) [Glycine cleavage system H]-N6-octanoyl-L-lysine => Dihydrolipoylprotein. [Glycine cleavage system H]-N6-octanoyl-L-lysine + [Fe-S] cluster scaffold protein carrying a [4Fe-4S]2+ cluster + 2 S-Adenosyl-L-methionine + 2 Reduced [2Fe-2S] ferredoxin + 8 H+ <=> Dihydrolipoylprotein + [Fe-S] cluster scaffold protein + 2 Hydrogen sulfide + 4 Fe2+ + 2 L-Methionine + 2 5'-Deoxyadenosine + 2 Oxidized [2Fe-2S] ferredoxin (R12424, EC 2.8.1.8). Catalysed by lipoyl synthase: lipA.

[Glycine cleavage system (module M00621, partly present)]
(1) Glycine + Lipoylprotein <=> [Protein]-S8-aminomethyldihydrolipoyllysine + CO2 (R03425, EC 1.4.4.2). Catalysed by glycine cleavage system P protein (glycine dehydrogenase): gcvP (KLP38_16415).
(2) [Protein]-S8-aminomethyldihydrolipoyllysine + Tetrahydrofolate <=> Dihydrolipoylprotein + 5,10-Methylenetetrahydrofolate + Ammonia (R04125, EC 2.1.2.10). Catalysed by glycine cleavage system T protein (aminomethyltransferase): gcvT (KLP38_16405).
(3) Dihydrolipoylprotein <=> Lipoylprotein. Reaction R03815.
(4) From the substrate of step 2: Glycine + Tetrahydrofolate => Ammonia + 5,10-Methylenetetrahydrofolate. Glycine + Tetrahydrofolate + NAD+ <=> 5,10-Methylenetetrahydrofolate + Ammonia + CO2 + NADH + H+ (R01221, EC 1.4.1.27). Catalysed by glycine cleavage system P protein (glycine dehydrogenase): gcvP; glycine cleavage system T protein (aminomethyltransferase): gcvT; glycine cleavage system H protein: gcvH (KLP38_16410).

[Further reactions]
* Pyruvate + Thiamin diphosphate => 2-(alpha-Hydroxyethyl)thiamine diphosphate. Pyruvate + Thiamin diphosphate <=> 2-(alpha-Hydroxyethyl)thiamine diphosphate + CO2 (R00014, EC 1.2.4.1). Catalysed by pyruvate dehydrogenase E1 component: aceE (KLP38_06400).
* 2-(alpha-Hydroxyethyl)thiamine diphosphate + Enzyme N6-(lipoyl)lysine <=> [Dihydrolipoyllysine-residue acetyltransferase] S-acetyldihydrolipoyllysine + Thiamin diphosphate (R03270, EC 1.2.4.1). Catalysed by pyruvate dehydrogenase E1 component: aceE.
* Links Enzyme N6-(dihydrolipoyl)lysine + 2-Methylpropanoyl-CoA and [Dihydrolipoyllysine-residue (2-methylpropanoyl)transferase] S-(2-methylpropanoyl)dihydrolipoyllysine. 2-Methylpropanoyl-CoA + Enzyme N6-(dihydrolipoyl)lysine <=> CoA + [Dihydrolipoyllysine-residue (2-methylpropanoyl)transferase] S-(2-methylpropanoyl)dihydrolipoyllysine (R02662, EC 2.3.1.168). Catalysed by 2-oxoisovalerate dehydrogenase E2 component (dihydrolipoyl transacylase): KLP38_26325.
* Links Enzyme N6-(dihydrolipoyl)lysine + (S)-2-Methylbutanoyl-CoA and [Dihydrolipoyllysine-residue (2-methylpropanoyl)transferase] S-(2-methylbutanoyl)dihydrolipoyllysine. (S)-2-Methylbutanoyl-CoA + Enzyme N6-(dihydrolipoyl)lysine <=> CoA + [Dihydrolipoyllysine-residue (2-methylpropanoyl)transferase] S-(2-methylbutanoyl)dihydrolipoyllysine (R03174, EC 2.3.1.168). Catalysed by 2-oxoisovalerate dehydrogenase E2 component (dihydrolipoyl transacylase): KLP38_26325.
* Links Enzyme N6-(dihydrolipoyl)lysine + 3-Methylbutanoyl-CoA and [Dihydrolipoyllysine-residue (2-methylpropanoyl)transferase] S-(3-methylbutanoyl)dihydrolipoyllysine. 3-Methylbutanoyl-CoA + Enzyme N6-(dihydrolipoyl)lysine <=> CoA + [Dihydrolipoyllysine-residue (2-methylpropanoyl)transferase] S-(3-methylbutanoyl)dihydrolipoyllysine (R04097, EC 2.3.1.168). Catalysed by 2-oxoisovalerate dehydrogenase E2 component (dihydrolipoyl transacylase): KLP38_26325.
* Links Thiamin diphosphate + 3-Methyl-2-oxobutanoic acid and 2-Methyl-1-hydroxypropyl-ThPP. 3-Methyl-2-oxobutanoic acid + Thiamin diphosphate <=> 2-Methyl-1-hydroxypropyl-ThPP + CO2 (R07599, EC 1.2.4.4). Catalysed by 2-oxoisovalerate dehydrogenase E1 component subunit alpha: pdhA (KLP38_26335).
* Links 2-Methyl-1-hydroxypropyl-ThPP + Enzyme N6-(lipoyl)lysine and Thiamin diphosphate + [Dihydrolipoyllysine-residue (2-methylpropanoyl)transferase] S-(2-methylpropanoyl)dihydrolipoyllysine. 2-Methyl-1-hydroxypropyl-ThPP + Enzyme N6-(lipoyl)lysine <=> [Dihydrolipoyllysine-residue (2-methylpropanoyl)transferase] S-(2-methylpropanoyl)dihydrolipoyllysine + Thiamin diphosphate (R07600, EC 1.2.4.4). Catalysed by 2-oxoisovalerate dehydrogenase E1 component subunit alpha: pdhA.
* Links Thiamin diphosphate + 4-Methyl-2-oxopentanoate and 3-Methyl-1-hydroxybutyl-ThPP. 4-Methyl-2-oxopentanoate + Thiamin diphosphate <=> 3-Methyl-1-hydroxybutyl-ThPP + CO2 (R07601, EC 1.2.4.4). Catalysed by 2-oxoisovalerate dehydrogenase E1 component subunit alpha: pdhA.
* Links 3-Methyl-1-hydroxybutyl-ThPP + Enzyme N6-(lipoyl)lysine and Thiamin diphosphate + [Dihydrolipoyllysine-residue (2-methylpropanoyl)transferase] S-(3-methylbutanoyl)dihydrolipoyllysine. 3-Methyl-1-hydroxybutyl-ThPP + Enzyme N6-(lipoyl)lysine <=> [Dihydrolipoyllysine-residue (2-methylpropanoyl)transferase] S-(3-methylbutanoyl)dihydrolipoyllysine + Thiamin diphosphate (R07602, EC 1.2.4.4). Catalysed by 2-oxoisovalerate dehydrogenase E1 component subunit alpha: pdhA.
* Links Thiamin diphosphate + (S)-3-Methyl-2-oxopentanoic acid and 2-Methyl-1-hydroxybutyl-ThPP. (S)-3-Methyl-2-oxopentanoic acid + Thiamin diphosphate <=> 2-Methyl-1-hydroxybutyl-ThPP + CO2 (R07603, EC 1.2.4.4). Catalysed by 2-oxoisovalerate dehydrogenase E1 component subunit alpha: pdhA.
* Links 2-Methyl-1-hydroxybutyl-ThPP + Enzyme N6-(lipoyl)lysine and Thiamin diphosphate + [Dihydrolipoyllysine-residue (2-methylpropanoyl)transferase] S-(2-methylbutanoyl)dihydrolipoyllysine. 2-Methyl-1-hydroxybutyl-ThPP + Enzyme N6-(lipoyl)lysine <=> [Dihydrolipoyllysine-residue (2-methylpropanoyl)transferase] S-(2-methylbutanoyl)dihydrolipoyllysine + Thiamin diphosphate (R07604, EC 1.2.4.4). Catalysed by 2-oxoisovalerate dehydrogenase E1 component subunit alpha: pdhA.
* [Dihydrolipoyllysine-residue succinyltransferase] S-glutaryldihydrolipoyllysine => Enzyme N6-(dihydrolipoyl)lysine + Glutaryl-CoA. Glutaryl-CoA + Enzyme N6-(dihydrolipoyl)lysine <=> CoA + [Dihydrolipoyllysine-residue succinyltransferase] S-glutaryldihydrolipoyllysine (R02571, EC 2.3.1.61). Catalysed by 2-oxoglutarate dehydrogenase E2 component (dihydrolipoamide succinyltransferase): odhB (KLP38_09965).
* [Dihydrolipoyllysine-residue succinyltransferase] S-succinyldihydrolipoyllysine => Succinyl-CoA + Enzyme N6-(dihydrolipoyl)lysine. Succinyl-CoA + Enzyme N6-(dihydrolipoyl)lysine <=> CoA + [Dihydrolipoyllysine-residue succinyltransferase] S-succinyldihydrolipoyllysine (R02570, EC 2.3.1.61). Catalysed by 2-oxoglutarate dehydrogenase E2 component (dihydrolipoamide succinyltransferase): odhB.

[Modules complete in this genome]
* Lipoic acid biosynthesis, plants and bacteria, octanoyl-ACP => dihydrolipoyl-E2/H (M00881)
